One subsystem of 170187.11 (emmamglass/Bacterial_Pathogens_GENRE_Database), a genome-scale metabolic model of Streptococcus pneumoniae TIGR4: 8 reactions and 6 genes.
The model file names no subsystems; reactions are grouped by the subsystem or pathway that their identifiers have in BiGG, VMH, KEGG or MetaCyc, so a group may be only a fragment of its pathway.
The model names genes by KEGG entries, such as spn:SP_2026. These are probably homologs, not this organism's own genes.

1. Alcohol:Nad+ Oxidoreductase, EC 1.1.1.1
   (2-Naphthyl)methanol + NAD <=> 2-Naphthaldehyde + NADH + H+  (cytosol)
   Genes: spn:SP_2026 or spn:SP_1855 or spn:SP_0285 or snx:SPNOXC19020 or std:SPPN_10495

2. 1-Hydroxymethylnaphthalene:Nad+ Oxidoreductase, EC 1.1.1.1
   1-Naphthalenemethanol + NAD <=> 1-Naphthaldehyde + NADH + H+  (cytosol)
   Genes: spn:SP_2026 or spn:SP_1855 or spn:SP_0285 or snx:SPNOXC19020 or std:SPPN_10495

3. naphthalene,NADH:oxygen oxidoreductase (1,2-hydroxylating), EC 1.14.12.12
   2-Methylnaphthalene + NADH + O2 + H+ => cis-1,2-Dihydroxy-1,2-dihydro-7-methylnaphthalene + NAD  (cytosol)
   Genes: pbm:CL52_14600

4. naphthalene,NADH:oxygen oxidoreductase (1,2-hydroxylating), EC 1.14.12.12
   1-Methylnaphthalene + NADH + O2 + H+ => cis-1,2-Dihydroxy-1,2-dihydro-8-methylnaphthalene + NAD  (cytosol)
   Genes: pbm:CL52_14600

5. naphthalene,NADH:oxygen oxidoreductase (1,2-hydroxylating), EC 1.14.12.12
   NADH + O2 + H+ + (2-Naphthyl)methanol => cis-1,2-Dihydroxy-1,2-dihydro-7-hydroxymethylnaphthalene + NAD  (cytosol)
   Genes: pbm:CL52_14600

6. Salicylate,Nadph:Oxygen Oxidoreductase (5-Hydroxylating), EC 1.14.13.-
   SALC + NADPH + O2 + H+ => Gentisate + H2O + NADP  (cytosol)
   Genes: pbm:CL52_14600

7. rxn07523, EC 1.14.13.-, 1.14.13.172
   NADH + O2 + H+ + SALC => H2O + NAD + Gentisate  (cytosol)
   Genes: pbm:CL52_14600

8. naphthalene,NADH:oxygen oxidoreductase (1,2-hydroxylating), EC 1.14.12.12
   Naphthalene + NADH + O2 + H+ => cis-1,2-Dihydronaphthalene-1,2-diol + NAD  (cytosol)
   Genes: pbm:CL52_14600

Genes: spn:SP_2026, spn:SP_1855, spn:SP_0285, snx:SPNOXC19020, std:SPPN_10495, pbm:CL52_14600

Subsystem: Naphthalene degradation